D-sorbitol biosynthesis I in an organism or community that the file does not name
Subsystem of miBC2022_Anaerocaecibacter_muris_CLA_AA_M11-draft (thh32/MiMiC2), a genome-scale metabolic model of an organism or community that the file does not name. It holds 4 reactions and 1 gene.

1. D-glucose-6-phosphate aldose-ketose-isomerase, EC 5.3.1.9
   D-glucose-6-phosphate ⇌ D-fructose-6-phosphate  (cytosol)
   Genes: NODE_1_length_400106_cov_444.264081_397449_398777

2. beta-D-Glucose 6-phosphate ketol-isomerase, EC 5.3.1.9
   beta-D-Glucose 6-phosphate ⇌ D-fructose-6-phosphate  (cytosol)
   Genes: NODE_1_length_400106_cov_444.264081_397449_398777

3. alpha-D-Glucose 6-phosphate ketol-isomerase, EC 5.3.1.9
   D-glucose-6-phosphate ⇌ beta-D-Glucose 6-phosphate  (cytosol)
   Genes: NODE_1_length_400106_cov_444.264081_397449_398777

4. alpha-D-Glucose 6-phosphate ketol-isomerase, EC 5.3.1.9
   6-O-phosphonato-alpha-D-glucopyranose ⇌ 6-O-phosphonato-beta-D-fructofuranose  (cytosol)
   Genes: NODE_1_length_400106_cov_444.264081_397449_398777